1267754.3 (emmamglass/PATHGENN): Methane metabolism
Organism: Corynebacterium urealyticum DSM 7111
7 reactions and 7 genes.
The model file names no subsystems; reactions are grouped by the subsystem or pathway that their identifiers have in BiGG, VMH, KEGG or MetaCyc, so a group may be only a fragment of its pathway.
Identifiers like cur:cu0604 are KEGG genes, often of other species, which seem to stand in for this genome's matching genes.

- H4MPT + L-Serine <=> 5,10-Methylenetetrahydromethanopterin + H2O + Glycine in the cytosol. 5,10-methylenetetrahydromethanopterin:glycine hydroxymethyltransferase (EC 2.1.2.-, 2.1.2.1), encoded by cur:cu0604.
- Methanamine + L-Glutamate <=> N-Methyl-L-glutamate + NH3 in the cytosol. Methylamine:L-glutamate N-methyltransferase (EC 2.1.1.21), encoded by gah:GAH_01669.
- Glycerone-phosphate + Glyceraldehyde3-phosphate <=> D-fructose-1,6-bisphosphate in the cytosol. Fructose-Bisphosphate Aldolase, Putative (EC 4.1.2.13), encoded by cur:cu1785.
- D-fructose-1,6-bisphosphate + H2O <=> Phosphate + D-fructose-6-phosphate in the cytosol. Fructose-1,6-Bisphosphatase, Putative / D-Fructose-1,6-Bisphosphate 1-Phosphohydrolase, Putative / Fbpase, Putative (EC 3.1.3.11), encoded by cur:cu0614.
- ATP + D-fructose-6-phosphate <=> ADP + H+ + D-fructose-1,6-bisphosphate in the cytosol. Phosphofructokinase (EC 2.7.1.11), encoded by cur:cu0738.
- 7,8-didemethyl-8-hydroxy-5-deazariboflavin + lactyl-(2)-diphospho-(5')-guanosine => 10-[(2S,3S,4R)-5-{[(1S)-1-carboxylatoethyl phosphonato]oxy}-2,3,4-trihydroxypentyl]-8-hydroxy- 2,4-dioxo-2H,3H,4H,10H-pyrimido[4,5-b]quinolin-3-ide + H+ + GMP in the cytosol. (2S)-Lactyl-2-Diphospho-5'-Guanosine:7,8-Didemethyl-8-Hydroxy-5-Deazariboflavin Lactylphosphotransferase (EC 2.7.8.28), encoded by pdx:Psed_1331.
- CoM-S-S-CoB + Dihydromethanophenazine <=> HTP + Methanophenazine + CoM in the cytosol. Coenzyme B:coenzyme M:methanophenazine oxidoreductase (EC 1.8.98.1), encoded by scn:Solca_0344.